One carbon pool by folate in Rickettsia japonica (strain ATCC VR-1363 / YH)
Subsystem of Path2Models BMID000000141830, a genome-scale metabolic model of Rickettsia japonica (strain ATCC VR-1363 / YH). It holds 17 reactions and 8 genes.
The model assigns no subsystems; reactions are grouped by the KEGG pathway of their KEGG reaction, so a group may be only a fragment of its pathway. Arrows are two-way because the pipeline did not curate directions.

- H(+) + (6R)-5,10-methylenetetrahydrofolate + dUMP + NADPH <-> dTMP + NADP(+) + (6S)-5,6,7,8-tetrahydrofolate in the intracellular. 5,10-methylenetetrahydrofolate,NADPH:dUMP C-methyltransferase (EC 2.1.1.148), encoded by thyX [RJP_0321].
- (6R)-5,10-methylenetetrahydrofolate + dUMP <-> dTMP + dihydrofolate(2-) in the intracellular. 5,10-Methylenetetrahydrofolate:dUMP C-methyltransferase (EC 2.1.1.45), encoded by MetaCyc_GJUC_321_MONOMER.
- H(+) + dihydrofolate(2-) + NADPH <-> NADP(+) + (6S)-5,6,7,8-tetrahydrofolate in the intracellular. 5,6,7,8-tetrahydrofolate:NADP+ oxidoreductase (EC 1.5.1.3), no gene assigned.
- (6R)-5,10-methylenetetrahydrofolate + NADP(+) <-> (6R)-5,10-methenyltetrahydrofolate + NADPH in the intracellular. 5,10-methylenetetrahydrofolate:NADP+ oxidoreductase (EC 1.5.1.5), encoded by folD [RJP_0493] or MetaCyc_GJUC_493_MONOMER.
- H2O + (6R)-5,10-methenyltetrahydrofolate <-> H(+) + 10-formyltetrahydrofolate(2-) in the intracellular. 5,10-Methenyltetrahydrofolate 5-hydrolase (decyclizing) (EC 3.5.4.9, 6.3.4.3), encoded by folD [RJP_0493] or MetaCyc_GJUC_493_MONOMER.
- (6S)-5,6,7,8-tetrahydrofolate + N-formylmethionyl-tRNA(fMet) <-> 10-formyltetrahydrofolate(2-) + Met-tRNA(Met) in the intracellular. 10-Formyltetrahydrofolate:L-methionyl-tRNA N-formyltransferase (EC 2.1.2.9), encoded by fmt [RJP_0217].
- H2O + 10-formyltetrahydrofolate(2-) <-> H(+) + formate + (6S)-5,6,7,8-tetrahydrofolate in the intracellular. 10-Formyltetrahydrofolate amidohydrolase (EC 3.5.1.10), no gene assigned.
- ATP + formate + (6S)-5,6,7,8-tetrahydrofolate <-> 10-formyltetrahydrofolate(2-) + ADP + phosphate in the intracellular. Formate:tetrahydrofolate ligase (ADP-forming) (EC 3.5.4.9, 6.3.4.3), encoded by MetaCyc_GJUC_493_MONOMER.
- (6R)-5,10-methylenetetrahydrofolate + H2O + glycine <-> L-serine + (6S)-5,6,7,8-tetrahydrofolate in the intracellular. 5,10-Methylenetetrahydrofolate:glycine hydroxymethyltransferase (EC 2.1.2.1), encoded by glyA [RJP_0845] or MetaCyc_GJUC_845_MONOMER.
- D-alanine zwitterion + (6R)-5,10-methylenetetrahydrofolate + H2O <-> 2-methylserine zwitterion + (6S)-5,6,7,8-tetrahydrofolate in the intracellular. 5,10-Methylenetetrahydrofolate:D-alanine 2-hydroxymethyltransferase (EC 2.1.2.7), encoded by glyA [RJP_0845].
- NH4(+) + dihydrolipoylprotein + (6R)-5,10-methylenetetrahydrofolate <-> (6S)-5,6,7,8-tetrahydrofolate + S(8)-aminomethyldihydrolipoylprotein in the intracellular. S-aminomethyldihydrolipoylprotein:(6S)-tetrahydrofolate aminomethyltransferase (ammonia-forming) (EC 2.1.2.10), encoded by glyA [RJP_0845].
- L-methionine zwitterion + (6S)-5,6,7,8-tetrahydrofolate <-> homocysteine zwitterion + 5-methyltetrahydrofolate(2-) in the intracellular. 5-Methyltetrahydrofolate:L-homocysteine S-methyltransferase (EC 2.1.1.13, 2.1.1.14), no gene assigned.
- H(+) + NADH(2-) + (6R)-5,10-methylenetetrahydrofolate <-> 5-methyltetrahydrofolate(2-) + NAD(+) in the intracellular. 5-methyltetrahydrofolate:NAD+ oxidoreductase (EC 1.5.1.20), no gene assigned.
- H(+) + 5-methyltetrahydrofolate(2-) + dimethyl sulfide <-> trimethylsulfonium + (6S)-5,6,7,8-tetrahydrofolate in the intracellular. Trimethylsulfonium:tetrahydrofolate N-methyltransferase (EC 2.1.1.19), no gene assigned.
- 2 H(+) + 2 reduced ferredoxin + (6R)-5,10-methylenetetrahydrofolate <-> 2 oxidized ferredoxin + 5-methyltetrahydrofolate(2-) in the intracellular. 5-methyltetrahydrofolate:ferredoxin oxidoreductase (EC 1.5.7.1), no gene assigned.
- (6R)-5,10-methylenetetrahydrofolate + NAD(+) <-> NADH(2-) + (6R)-5,10-methenyltetrahydrofolate in the intracellular. 5,10-methylenetetrahydrofolate:NAD+ oxidoreductase (EC 1.5.1.15, 1.5.1.5), encoded by folD [RJP_0493] or MetaCyc_GJUC_493_MONOMER.
- H(+) + ATP + 5-Formyltetrahydrofolate <-> H(+) + (6R)-5,10-methenyltetrahydrofolate + ADP + phosphate in the intracellular. 5-Formyltetrahydrofolate cyclo-ligase (ADP-forming) (EC 6.3.3.2), encoded by RJP_RS03850 [RJP_0557].

Genes: thyX, glyA, MetaCyc_GJUC_845_MONOMER, folD, MetaCyc_GJUC_493_MONOMER, RJP_RS03850, fmt, MetaCyc_GJUC_321_MONOMER